One subsystem of AGORA2 Lachnoclostridium nov ERR2230132, a genome-scale metabolic model of Lachnoclostridium nov ERR2230132, version 2.01: 11 reactions and 9 genes.
Reactions are grouped by the subsystem they have in other AGORA2 strains.

reaction | equation | compartment | EC | gene rule | PMID
3,4-Dihydroxy-2-butanone-4-phosphate synthase | D-ribulose 5-phosphate(2-) → 3,4-dihydroxy-2-butanone 4-phosphate + Formate + H+ | cytoplasm | 4.1.99.12 | ERR2230132.contigs.RAST.CDS.3195 and ERR2230132.contigs.RAST.CDS.3195 | -
riboflavin synthase | 4-(1-D-Ribitylamino)-5-aminouracil + 3,4-dihydroxy-2-butanone 4-phosphate → 6,7-Dimethyl-8-(1-D-ribityl)lumazine + 2 H2O + phosphate | cytoplasm | 2.5.1.9 | ERR2230132.contigs.RAST.CDS.3196 | -
riboflavin synthase | 2 6,7-Dimethyl-8-(1-D-ribityl)lumazine → 4-(1-D-Ribitylamino)-5-aminouracil + Riboflavin | cytoplasm | 2.5.1.9 | ERR2230132.contigs.RAST.CDS.3194 | -
Riboflavin Kinase | ATP + Riboflavin → ADP + FMN + H+ | cytoplasm | 2.7.1.26 | ERR2230132.contigs.RAST.CDS.3336 and ERR2230132.contigs.RAST.CDS.3336 | -
FMN Adenylyltransferase | ATP + FMN + H+ → FAD + Diphosphate | cytoplasm | 2.7.7.2 | ERR2230132.contigs.RAST.CDS.3336 and ERR2230132.contigs.RAST.CDS.3336 | -
Ferroxidase | 4 Fe2+ + 4 H+ + O2 → 4 Fe3+ + 2 H2O | cytoplasm | 1.16.3.1 | ERR2230132.contigs.RAST.CDS.1575 | -
GTP cyclohydrolase II | GTP + 3 H2O → 2,5-Diamino-6-hydroxy-4-(5-phosphoribosylamino)-pyrimidine + Formate + 2 H+ + Diphosphate | cytoplasm | 3.5.4.25 | ERR2230132.contigs.RAST.CDS.3195 | -
diaminohydroxyphosphoribosylaminopyrimidine deaminase | 2,5-Diamino-6-hydroxy-4-(5-phosphoribosylamino)-pyrimidine + H2O + H+ → 5-Amino-6-(5-phosphoribosylamino)uracil + Ammonium | cytoplasm | 3.5.4.26 | ERR2230132.contigs.RAST.CDS.3193 and ERR2230132.contigs.RAST.CDS.3193 | -
5-amino-6-(5-phosphoribosylamino)uracil reductase | 5-Amino-6-(5-phosphoribosylamino)uracil + H+ + NADPH → 5-Amino-6-(5-phosphoribitylamino)uracil + NADP+ | cytoplasm | 1.1.1.193 | ERR2230132.contigs.RAST.CDS.3193 | -
GTP diphosphokinase | ATP + GTP → AMP + Guanosine 3-diphosphate 5-triphosphate + H+ | cytoplasm | 2.7.6.5 | ERR2230132.contigs.RAST.CDS.1878 or ERR2230132.contigs.RAST.CDS.153 | -
5-Nucleotidase (dTMP) | H2O + NMN → phosphate + N-Ribosylnicotinamide | cytoplasm | 3.1.3.35, 3.1.3.5, 3.1.3.89 | ERR2230132.contigs.RAST.CDS.1883 | -

Subsystem: Vitamin B2 metabolism